model_glucose_xylose (bioasp/seed2lp), a genome-scale metabolic model of Escherichia coli str. K-12 substr. MG1655: subsystems with one or two reactions
The model file names no subsystems; reactions are grouped by the subsystem or pathway that their identifiers have in BiGG, VMH, KEGG or MetaCyc, so a group may be only a fragment of its pathway.

- CoA + 3-Oxoadipyl-CoA => Acetyl-CoA + Succinyl-CoA in the cytosol. 3-oxoadipyl-CoA thiolase (EC 2.3.1.16, 2.3.1.174), encoded by paaJ [b1397].
Subsystem: Benzoate degradation

- Trans-Aconitate <=> Cis-Aconitate in the cytosol. Aconitate isomerase (spontaneous) (EC 5.3.3.7), spontaneous (no gene).
- Trans-Aconitate + S-Adenosyl-L-methionine => E-3-carboxy-2-pentenedioate 6-methyl ester + S-Adenosyl-L-homocysteine in the cytosol. Trans-aconitate methyltransferase (EC 2.1.1.144), encoded by tam [b1519].
Subsystem: Alternate Carbon

- 2 Hydrogen peroxide => 2 H2O + O2 in the cytosol. Catalase (EC 1.11.1.21, 1.11.1.6), encoded by katE [b1732] or katG [b3942]. Closed in the default model.
- 2 H+ + 2 Superoxide anion => Hydrogen peroxide + O2 in the cytosol. Superoxide dismutase (EC 1.15.1.1), encoded by sodA [b3908] or sodB [b1656]. Closed in the default model.
Subsystem: ROS Detoxification

- Betaine aldehyde + H2O + NAD+ => Glycine betaine + 2 H+ + NADH in the cytosol. Betaine-aldehyde dehydrogenase (EC 1.2.1.8), encoded by betB [b0312].
Subsystem: Glycine, serine and threonine metabolism

- Betaine aldehyde + H2O + NADP+ => Glycine betaine + 2 H+ + NADPH in the cytosol. Betaine-aldehyde dehydrogenase (EC 1.2.1.8), encoded by betB [b0312].
Subsystem: Alternate Carbon and Nitrogen source, Amines and Polyamines Metabolism

- Choline + NAD+ => Betaine aldehyde + H+ + NADH in the cytosol. Choline dehydrogenase (EC 1.1.1.1), encoded by betA [b0311].
Subsystem: Other Amino Acid Metabolism

- Hydrogen cyanide + Thiosulfate => H+ + Sulfite + Thiocyanate in the cytosol. Cyanide sulfurtransferase (EC 2.8.1.1), encoded by glpE [b3425].
Subsystem: Sulfite metabolism

- Periplasmic protein disulfide isomerase I (reduced) [periplasm] + Ubiquinone-8 [cytosol] => Periplasmic protein disulfide isomerase I (oxidized) [periplasm] + Ubiquinol-8 [cytosol]. DsbA protein reoxidation reaction (aerobic), encoded by dsbA [b3860] and dsbB [b1185].
- Periplasmic protein disulfide isomerase I (reduced) [periplasm] + Menaquinone 8 [cytosol] => Periplasmic protein disulfide isomerase I (oxidized) [periplasm] + Menaquinol 8 [cytosol]. DsbA protein reoxidation reaction (anaerobic), encoded by dsbA [b3860] and dsbB [b1185].
Subsystem: Transport

- 2 Flavodoxin semi oxidized + NADPH => 2 Flavodoxin reduced + H+ + NADP+ in the cytosol. Flavodoxin reductase (NADPH), encoded by (fldA [b0684] and fpr [b3924]) or (fldB [b2895] and fpr [b3924]).
Subsystem: Iron uptake and metabolism

- CO2 + H2O <=> H+ + Bicarbonate in the cytosol. HCO3 equilibration reaction (EC 4.2.1.1), encoded by can [b0126] or cynT [b0339].
Subsystem: Butanoate metabolism

- 2 Reduced glutathione + Hydrogen peroxide => Oxidized glutathione + 2 H2O in the cytosol. Glutathione peridoxase (EC 1.11.1.9), encoded by btuE [b1710].
Subsystem: Glutathione metabolism

- 2 H2O + O2 + Urate => Allantoin + CO2 + Hydrogen peroxide in the cytosol. Uricase (EC 1.7.3.3), no gene assigned.
Subsystem: Nucleotides and nucleic acids

- ATP + H2O + Selenide => AMP + Phosphate + Selenophosphate in the cytosol. Selenophosphate synthase (EC 2.7.9.3), encoded by selD [b1764].
Subsystem: Selenoamino acid metabolism

- 2 H+ + 2 Superoxide anion => Hydrogen peroxide + O2 in the periplasm. Superoxide dismutase (EC 1.15.1.1), encoded by sodC [b1646]. Closed in the default model.
Subsystem: superoxide radicals degradation

- Hydrogen peroxide + Reduced thioredoxin => 2 H2O + Oxidized thioredoxin in the cytosol. Hydrogen peroxide reductase (thioredoxin) (EC 1.11.1.15, 1.11.1.16), encoded by (bcp [b2480] and trxA [b3781]) or (bcp [b2480] and trxC [b2582]) or btuE [b1710].
Subsystem: Cofactor and Prosthetic Group Metabolism